Organism: Homo sapiens
Category: Metabolic

Summary
A triglyceride (TG, triacylglycerol, TAG, or triacylglyceride) is an ester derived from glycerol and three fatty acids. Triglycerides are the main constituents of body fat in humans and other animals, as well as vegetable fat. They are also present in the blood to enable the bidirectional transference of adipose fat and blood glucose from the liver, and are a major component of human skin oils. (Wikipedia) De novo biosynthesis of triglycerides is also known as the phosphatidic acid pathway, and it is mainly associated with the liver and adipose tissue. All membrane-localized enzymes are coloured dark green in the image. First, dihydroxyacetone phosphate (or glycerone phosphate) from glycolysis is used by the cytosolic enzyme glycerol-3-phosphate dehydrogenase [NAD(+)] to synthesize sn-glycerol 3-phosphate. Second, the mitochondrial outer membrane enzyme glycerol-3-phosphate acyltransferase esterifies an acyl-group to the sn-1 position of sn-glycerol 3-phosphate to form 1-acyl-sn-glycerol 3-phosphate (lysophosphatidic acid or LPA). The next three steps are localized to the endoplasmic reticulum membrane. The enzyme 1-acyl-sn-glycerol-3-phosphate acyltransferase converts LPA into phosphatidic acid (1,2-diacyl-sn-glycerol 3-phosphate) by esterifying an acyl-group to the sn-2 position of the glycerol backbone. Next, magnesium-dependent phosphatidate phosphatase catalyzes the conversion of phosphatidic acid into diacylglycerol. Last, the enzyme diacylglycerol O-acyltransferase synthesizes triacylglycerol from diacylglycerol and a fatty acyl-CoA.

Proteins
Glycerol-3-phosphate acyltransferase 1, mitochondrial (GPAM, Q9HCL2); Glycerol-3-phosphate dehydrogenase [NAD(+)], cytoplasmic (GPD1, P21695); 1-acyl-sn-glycerol-3-phosphate acyltransferase alpha (AGPAT1, Q99943); Diacylglycerol O-acyltransferase 1 (DGAT1, O75907); Phosphatidate phosphatase LPIN1 (LPIN1, Q14693)

Metabolites
Coenzyme A; DG(i-20:0/15:0/0:0); Dihydroxyacetone phosphate; Glycerol 3-phosphate; Hydrogen Ion; Isoeicosanoyl-CoA; LPA(i-20:0/0:0); NAD; NADH; PA(i-20:0/15:0); Pentadecanoyl-CoA; Phosphate; TG(i-20:0/15:0/15:0); Water

Reactions
1. NADH + Dihydroxyacetone phosphate + Hydrogen Ion => NAD + Glycerol 3-phosphate; catalysed by Glycerol-3-phosphate dehydrogenase [NAD(+)], cytoplasmic (GPD1)
2. Isoeicosanoyl-CoA + Glycerol 3-phosphate => Coenzyme A + LPA(i-20:0/0:0); catalysed by Glycerol-3-phosphate acyltransferase 1, mitochondrial (GPAM)
3. LPA(i-20:0/0:0) + Pentadecanoyl-CoA => Coenzyme A + PA(i-20:0/15:0); catalysed by 1-acyl-sn-glycerol-3-phosphate acyltransferase alpha (AGPAT1)
4. Water + PA(i-20:0/15:0) => DG(i-20:0/15:0/0:0) + Phosphate; catalysed by Phosphatidate phosphatase LPIN1 (LPIN1)
5. DG(i-20:0/15:0/0:0) + Pentadecanoyl-CoA => Coenzyme A + TG(i-20:0/15:0/15:0); catalysed by Diacylglycerol O-acyltransferase 1 (DGAT1)

Linked pathways
Glycolysis via Dihydroxyacetone phosphate

References
PMID 18238778, PMID 21873652, PMID 16214399, PMID 8944226, PMID 24549054, PMID 7772607, PMID 14702039, PMID 17974005

Pathway: De Novo Triacylglycerol Biosynthesis TG(i-20:0/15:0/15:0) (SMP0039957, PW040861)